Fatty acid biosynthesis in Ramlibacter tataouinensis TTB310
Subsystem of KBase model GCF_000215705.1, a genome-scale metabolic model of Ramlibacter tataouinensis TTB310. It holds 28 reactions and 24 genes.
The model file names no subsystems; reactions are grouped by the subsystem or pathway that their identifiers have in BiGG, VMH, KEGG or MetaCyc, so a group may be only a fragment of its pathway.

1. biotin-carboxyl-carrier-protein:carbon-dioxide ligase (ADP-forming), EC 6.3.4.14
   ATP + H2CO3 + Holo-[carboxylase] <-> ADP + Phosphate + H+ + Carboxybiotin-carboxyl-carrier protein  (cytosol)
   Genes: RTA_RS05100 and RTA_RS05105
   KEGG R04385

2. Dodecanoyl-[acyl-carrier protein]:malonyl-CoA C-acyltransferase(decarboxylating, oxoacyl- and enoyl-reducing), EC 1.3.1.9, 2.3.1.86
   NADH + 2 H+ + (2E)-Dodecenoyl-[acp] -> NAD + Dodecanoyl-ACP  (cytosol)
   Genes: RTA_RS10015
   KEGG R04724

3. dodecanoyl-[acyl-carrier-protein]:malonyl-[acyl-carrier-protein] C-acyltransferase (decarboxylating), EC 2.3.1.179, 2.3.1.180, 2.3.1.41
   Dodecanoyl-ACP + Malonyl-acyl-carrierprotein- -> CO2 + 3-oxotetradecanoyl-acp + ACP  (cytosol)
   Genes: RTA_RS14610 and RTA_RS02475 and RTA_RS14590
   KEGG R04726

4. (3R)-3-Hydroxytetradecanoyl-[acyl-carrier-protein]:NADP+ oxidoreductase, EC 1.1.1.100, 2.3.1.85, 2.3.1.86
   NADP + HMA <-> NADPH + 3-oxotetradecanoyl-acp  (cytosol)
   Genes: RTA_RS10265 and RTA_RS14600 and RTA_RS10730 and RTA_RS16295 and RTA_RS11635 and RTA_RS04630 and RTA_RS02495 and RTA_RS19280 and RTA_RS01055
   KEGG R04566

5. [Acyl-carrier-protein] acetyltransferase
   CoA + H+ + hexadecanoyl-acp <-> Palmitoyl-CoA + ACP  (cytosol)
   Genes: RTA_RS02450 and RTA_RS14605

6. Malonyl-CoA:[acyl-carrier-protein] S-malonyltransferase, EC 2.3.1.39, 2.3.1.85, 2.3.1.86
   H+ + Malonyl-CoA + ACP <-> CoA + Malonyl-acyl-carrierprotein-  (cytosol)
   Genes: RTA_RS02450 and RTA_RS14605
   KEGG R01626

7. butyryl-[acyl-carrier protein]:malonyl-[acyl-carrier-protein] C-acyltransferase (decarboxylating), EC 2.3.1.179, 2.3.1.180, 2.3.1.41
   Butyryl-ACP + Malonyl-acyl-carrierprotein- -> CO2 + 3-Oxohexanoyl-[acp] + ACP  (cytosol)
   Genes: RTA_RS14610 and RTA_RS02475 and RTA_RS14590
   KEGG R04952

8. (3R)-3-Hydroxyhexanoyl-[acyl-carrier-protein]:NADP+ oxidoreductase, EC 1.1.1.100, 2.3.1.85, 2.3.1.86
   NADP + D-3-Hydroxyhexanoyl-[acp] <-> NADPH + 3-Oxohexanoyl-[acp]  (cytosol)
   Genes: RTA_RS14600 and RTA_RS10265 and RTA_RS10730 and RTA_RS16295 and RTA_RS11635 and RTA_RS04630 and RTA_RS02495 and RTA_RS19280 and RTA_RS01055
   KEGG R04953

9. acetyl-CoA:[acyl-carrier-protein] S-acetyltransferase, EC 2.3.1.179, 2.3.1.180, 2.3.1.38
   Acetyl-CoA + ACP <-> CoA + Acetyl-ACP  (cytosol)
   Genes: RTA_RS14610 and RTA_RS02475 and RTA_RS14590
   KEGG R01624

10. Acyl-[acyl-carrier-protein]:malonyl-[acyl-carrier-protein] C-acyltransferase (decarboxylating), EC 2.3.1.179, 2.3.1.180, 2.3.1.41
   Malonyl-acyl-carrierprotein- + Acetyl-ACP -> CO2 + Acetoacetyl-ACP + ACP  (cytosol)
   Genes: RTA_RS14610 and RTA_RS02475 and RTA_RS14590
   KEGG R04355

11. (3R)-3-Hydroxybutanoyl-[acyl-carrier protein]:NADP+ oxidoreductase, EC 1.1.1.100, 2.3.1.85, 2.3.1.86
   NADP + (R)-3-Hydroxybutanoyl-[acyl-carrier protein] <-> NADPH + Acetoacetyl-ACP  (cytosol)
   Genes: RTA_RS10265 and RTA_RS14600 and RTA_RS10730 and RTA_RS16295 and RTA_RS11635 and RTA_RS04630 and RTA_RS02495 and RTA_RS19280 and RTA_RS01055
   KEGG R04533

12. hexanoyl-[acyl-carrier protein]:malonyl-[acyl-carrier-protein] C-acyltransferase (decarboxylating), EC 2.3.1.179, 2.3.1.180, 2.3.1.41
   H+ + Hexanoyl-ACP + Malonyl-acyl-carrierprotein- -> CO2 + 3-oxooctanoyl-acp + ACP  (cytosol)
   Genes: RTA_RS14610 and RTA_RS02475 and RTA_RS14590
   KEGG R04957

13. (3R)-3-Hydroxyoctanoyl-[acyl-carrier-protein]:NADP+ oxidoreductase, EC 1.1.1.100, 2.3.1.85, 2.3.1.86
   NADP + (R)-3-Hydroxyoctanoyl-[acyl-carrier protein] <-> NADPH + H+ + 3-oxooctanoyl-acp  (cytosol)
   Genes: RTA_RS14600 and RTA_RS10265 and RTA_RS10730 and RTA_RS16295 and RTA_RS11635 and RTA_RS04630 and RTA_RS02495 and RTA_RS19280 and RTA_RS01055
   KEGG R04536

14. Decanoyl-[acyl-carrier protein]:malonyl-[acyl-carrier-protein] C-acyltransferase (decarboxylating), EC 2.3.1.179, 2.3.1.180, 2.3.1.41
   Decanoyl-ACP + Malonyl-acyl-carrierprotein- -> CO2 + 3-oxododecanoyl-acp + ACP  (cytosol)
   Genes: RTA_RS14610 and RTA_RS02475 and RTA_RS14590
   KEGG R04963

15. (3R)-3-Hydroxydodecanoyl-[acyl-carrier-protein]:NADP+ oxidoreductase, EC 1.1.1.100, 2.3.1.85, 2.3.1.86
   NADP + D-3-Hydroxydodecanoyl-[acp] <-> NADPH + 3-oxododecanoyl-acp  (cytosol)
   Genes: RTA_RS14600 and RTA_RS10265 and RTA_RS10730 and RTA_RS16295 and RTA_RS11635 and RTA_RS04630 and RTA_RS02495 and RTA_RS19280 and RTA_RS01055
   KEGG R04964

16. Tetradecanoyl-[acyl-carrier protein]:malonyl-[acyl-carrier-protein] C-acyltransferase (decarboxylating), EC 2.3.1.179, 2.3.1.180, 2.3.1.41
   Myristoyl-ACP + Malonyl-acyl-carrierprotein- -> CO2 + 3-oxohexadecanoyl-acp + ACP  (cytosol)
   Genes: RTA_RS14610 and RTA_RS02475 and RTA_RS14590
   KEGG R04968

17. (3R)-3-Hydroxypalmitoyl-[acyl-carrier-protein]:NADP+ oxidoreductase, EC 1.1.1.100, 2.3.1.85, 2.3.1.86
   NADP + R-3-hydroxypalmitoyl-acyl-carrierprotein- <-> NADPH + 3-oxohexadecanoyl-acp  (cytosol)
   Genes: RTA_RS10265 and RTA_RS14600 and RTA_RS10730 and RTA_RS16295 and RTA_RS11635 and RTA_RS04630 and RTA_RS02495 and RTA_RS19280 and RTA_RS01055
   KEGG R04543

18. Octanoyl-[acyl-carrier protein]:malonyl-[acyl-carrier-protein] C-acyltransferase (decarboxylating), EC 2.3.1.179, 2.3.1.180, 2.3.1.41
   Octanoyl-ACP + Malonyl-acyl-carrierprotein- -> CO2 + 3-oxodecanoyl-acp + ACP  (cytosol)
   Genes: RTA_RS14610 and RTA_RS02475 and RTA_RS14590
   KEGG R04960

19. (3R)-3-Hydroxydecanoyl-[acyl-carrier-protein]:NADP+ oxidoreductase, EC 1.1.1.100, 2.3.1.85, 2.3.1.86
   NADP + (R)-3-Hydroxydecanoyl-[acyl-carrier protein] <-> NADPH + H+ + 3-oxodecanoyl-acp  (cytosol)
   Genes: RTA_RS10265 and RTA_RS14600 and RTA_RS10730 and RTA_RS16295 and RTA_RS11635 and RTA_RS04630 and RTA_RS02495 and RTA_RS19280 and RTA_RS01055
   KEGG R04534

20. Decanoyl-[acyl-carrier protein]:malonyl-CoA C-acyltransferase(decarboxylating, oxoacyl- and enoyl-reducing), EC 1.3.1.9, 2.3.1.86
   NADH + 2 H+ + (2E)-Decenoyl-[acp] -> NAD + Decanoyl-ACP  (cytosol)
   Genes: RTA_RS10015
   KEGG R04961

21. Butyryl-[acyl-carrier protein]:malonyl-CoA C-acyltransferase(decarboxylating, oxoacyl- and enoyl-reducing), EC 1.3.1.9, 2.3.1.86
   NADH + 2 H+ + But-2-enoyl-[acyl-carrier protein] -> NAD + Butyryl-ACP  (cytosol)
   Genes: RTA_RS10015
   KEGG R04429

22. rxn07579, EC 1.3.1.-, 1.3.1.9
   NADH + H+ + (2E)-Octadecenoyl-[acp] <-> NAD + Stearoyl-[acyl-carrier protein]  (cytosol)
   Genes: RTA_RS10015
   KEGG R07765

23. fatty-acid--CoA ligase (hexadecenoate), peroxisomal
   ATP + CoA + hexadecenoate -> PPi + AMP + Hexadecenoyl-CoA  (cytosol)
   Genes: RTA_RS02460 and RTA_RS06035 and RTA_RS02780 and RTA_RS17865 and RTA_RS02115 and RTA_RS08320 and RTA_RS01045

24. Octanoyl-[acyl-carrier protein]:malonyl-CoA C-acyltransferase(decarboxylating, oxoacyl- and enoyl-reducing), EC 1.3.1.9, 2.3.1.86
   NADH + H+ + (2E)-Octenoyl-[acp] -> NAD + Octanoyl-ACP  (cytosol)
   Genes: RTA_RS10015
   KEGG R04958

25. Palmitate:CoA ligase (AMP-forming), EC 6.2.1.3
   ATP + CoA + Palmitate -> PPi + AMP + H+ + Palmitoyl-CoA  (cytosol)
   Genes: RTA_RS02460 and RTA_RS06035 and RTA_RS02780 and RTA_RS17865 and RTA_RS02115 and RTA_RS08320 and RTA_RS01045
   KEGG R01280

26. Hexadecanoyl-[acyl-carrier protein]:malonyl-CoA C-acyltransferase(decarboxylating, oxoacyl- and enoyl-reducing), EC 1.3.1.9, 2.3.1.86
   NADH + H+ + (2E)-Hexadecenoyl-[acp] -> NAD + hexadecanoyl-acp  (cytosol)
   Genes: RTA_RS10015
   KEGG R04969

27. Tetradecanoyl-[acyl-carrier protein]:malonyl-CoA C-acyltransferase(decarboxylating, oxoacyl- and enoyl-reducing), EC 1.3.1.9, 2.3.1.86
   NADH + 2 H+ + (2E)-Tetradecenoyl-[acp] -> NAD + Myristoyl-ACP  (cytosol)
   Genes: RTA_RS10015
   KEGG R04966

28. Hexanoyl-[acyl-carrier protein]:malonyl-CoA C-acyltransferase(decarboxylating, oxoacyl- and enoyl-reducing), EC 1.3.1.9, 2.3.1.86
   NADH + H+ + (2E)-Hexenoyl-[acp] -> NAD + Hexanoyl-ACP  (cytosol)
   Genes: RTA_RS10015
   KEGG R04955

Genes: RTA_RS14610, RTA_RS02475, RTA_RS14590, RTA_RS05100, RTA_RS05105, RTA_RS10015, RTA_RS02450, RTA_RS14605, RTA_RS10265, RTA_RS14600, RTA_RS10730, RTA_RS16295, RTA_RS11635, RTA_RS04630, RTA_RS02495, RTA_RS19280, RTA_RS01055, RTA_RS02460, RTA_RS06035, RTA_RS02780, RTA_RS17865, RTA_RS02115, RTA_RS08320, RTA_RS01045